Beta-alanine metabolism in Helicobacter pylori Hp H 4
Subsystem of AGORA2 Helicobacter pylori Hp H 4, a genome-scale metabolic model of Helicobacter pylori Hp H 4, version 2.01. It holds 3 reactions and 4 genes.
Reactions are grouped by the subsystem they have in other AGORA2 strains.

1. Aminobutyraldehyde Dehydrogenase (ABUTD), EC 1.2.1.-, 1.2.1.19, 1.2.1.3
   4-Aminobutanal + Water + Nicotinamide adenine dinucleotide -> 4-Aminobutanoate + 2 proton + Nicotinamide adenine dinucleotide - reduced  (cytoplasm)
   Genes: WP_000860906.1 or DV46_RS08485

2. Aspartate 1-Decarboxylase (ASP1DC), EC 4.1.1.11, 4.1.1.15
   L-aspartate + proton -> beta-alanine + Carbon dioxide  (cytoplasm)
   Genes: 992060.3.121.peg

3. beta-Alanyl-N(pai)-methyl-L-histidine hydrolase (BAMHH)
   Anserine + Water <-> 3-Methylhistidine + beta-alanine  (cytoplasm)
   Genes: DV46_RS04750

Genes: WP_000860906.1, DV46_RS08485, 992060.3.121.peg, DV46_RS04750